One subsystem of Lactobacillus plantarum strain RI-203 (Tjmoutinho/Lactobacillus), a genome-scale metabolic model of Lactiplantibacillus plantarum: 3 reactions and 1 gene.
The model file names no subsystems; reactions are grouped by the subsystem or pathway that their identifiers have in BiGG, VMH, KEGG or MetaCyc, so a group may be only a fragment of its pathway.

1. rxn07875, EC 1.2.1.-, 1.2.1.86
   H2O + NAD + Geranial <=> NADH + 2 H+ + Geranic acid  (cytosol)
   Genes: 1590_._623_._peg_._2566

2. rxn07876, EC 1.2.1.-
   H2O + NAD + (R)-(+)-Citronellal <=> NADH + 2 H+ + Citronellate  (cytosol)
   Genes: 1590_._623_._peg_._2566

3. rxn07885, EC 1.2.1.-
   H2O + NAD + (S)-(-)-Citronellal <=> NADH + 2 H+ + Citronellate  (cytosol)
   Genes: 1590_._623_._peg_._2566

Subsystem: Geraniol degradation